One subsystem of AGORA2 Escherichia coli p0305293 10, a genome-scale metabolic model of Escherichia coli p0305293 10, version 2.01: 17 reactions and 26 genes.

1. Formate Dehydrogenase, EC 1.2.1.2
   Formate + NAD+ => CO2 + NADH  (cytosol)
   Genes: ECP030529310_RS04745 or (ECP030529310_RS23605 or ECP030529310_RS04760 or ECP030529310_RS04755) or ECP030529310_RS04750 or ECP030529310_RS14625 or ECP030529310_RS02905 or ECP030529310_RS02915 or ECP030529310_RS02910 or ECP030529310_RS02895
   Rhea 15988; KEGG R00519; MetaNetX MNXR99475

2. Glycolaldehyde dehydrogenase, EC 1.2.1.21
   glycolaldehyde + H2O + NAD+ <=> glycolate + 2 H+ + NADH  (cytosol)
   Genes: ECP030529310_RS14885
   MetaNetX MNXR2565

3. Glycolate oxidase, EC 1.1.3.15
   glycolate + O2 => glyoxylate + Hydrogen peroxide  (cytosol)
   Genes: ECP030529310_RS07175 and unknown gene
   Rhea 25314; KEGG R00475; MetaNetX MNXR100338

4. glyoxalate carboligase, EC 4.1.1.47
   2 glyoxylate + H+ => 2-Hydroxy-3-oxopropanoate + CO2  (cytosol)
   Genes: ECP030529310_RS19520
   MetaNetX MNXR2736

5. hydroxypyruvate isomerase, EC 5.3.1.22
   3-hydroxypyruvate <=> 2-Hydroxy-3-oxopropanoate  (cytosol)
   Genes: ECP030529310_RS19525 or ECP030529310_RS08720
   MetaNetX MNXR3014

6. tartronate semialdehyde reductase irreversible
   2-Hydroxy-3-oxopropanoate + H+ + NADH => D-glycerate + NAD+  (cytosol)
   Genes: ECP030529310_RS19530 or ECP030529310_RS06450

7. tartronate semialdehyde reductase, NADP, EC 1.1.1.60
   2-Hydroxy-3-oxopropanoate + H+ + NADPH <=> D-glycerate + NADP+  (cytosol)
   Genes: ECP030529310_RS19530 or ECP030529310_RS06450
   MetaNetX MNXR6034

8. Glyoxylate synthase, reversible, EC 2.3.3.9
   CoA + H+ + L-malate <=> Acetyl-CoA + glyoxylate + H2O  (cytosol)
   Genes: 1116098.3.3627_45.peg or 1116098.3.4647_44.peg
   MetaNetX MNXR3388

9. Glycolate oxidase, EC 1.1.3.15
   glycolate + Ubiquinone-8 => glyoxylate + Ubiquinol-8  (cytosol)
   Genes: ECP030529310_RS07185 and ECP030529310_RS07175 and ECP030529310_RS07180
   MetaNetX MNXR55600

10. Glycolate oxidase, EC 1.1.3.15
   glycolate + Menaquinone 8 => glyoxylate + Menaquinol 8  (cytosol)
   Genes: ECP030529310_RS07185 and ECP030529310_RS07175 and ECP030529310_RS07180
   MetaNetX MNXR69173

11. Glycolate oxidase, EC 1.1.3.15
   2-Demethylmenaquinone 8 + glycolate => 2-Demethylmenaquinol 8 + glyoxylate  (cytosol)
   Genes: ECP030529310_RS07175 and ECP030529310_RS07185 and ECP030529310_RS07180
   MetaNetX MNXR69174

12. lacaldehyde reductase (S-propane-1,2-diol forming), EC 1.1.1.77
   H+ + (S)-lactaldehyde + NADH <=> (S)-propane-1,2-diol + NAD+  (cytosol)
   Genes: ECP030529310_RS08400
   Rhea 15936; KEGG R02258; MetaNetX MNXR95714

13. Phosphoglycolate Phosphatase, EC 3.1.3.18
   2-phosphonatoglycolate(3-) + H2O => glycolate + phosphate  (cytosol)
   Genes: ECP030529310_RS05490
   MetaNetX MNXR4193

14. (R,R)-tartrate carboxy-lyase (D-glycerate-forming), irreversible
   H+ + L-tartrate => CO2 + D-glycerate  (cytosol)
   Genes: ECP030529310_RS12905 and ECP030529310_RS12905

15. L(+)-tartrate dehydratase, EC 4.2.1.32
   L-tartrate => H2O + Oxaloacetate  (cytosol)
   Genes: ECP030529310_RS06765 or ECP030529310_RS06770
   MetaNetX MNXR8544

16. tartrate dehydrogenase, EC 1.1.1.93
   NAD+ + L-tartrate <=> H+ + NADH + Oxaloglycolate  (cytosol)
   Genes: ECP030529310_RS12905 and ECP030529310_RS12905
   MetaNetX MNXR93883

17. meso-Tartaric acid:NAD+ oxidoreductase, EC 1.1.1.93
   NAD+ + meso-Tartrate <=> H+ + NADH + Oxaloglycolate  (cytosol)
   Genes: ECP030529310_RS12905 and ECP030529310_RS12905
   MetaNetX MNXR7120

Subsystem: Glyoxylate and dicarboxylate metabolism